One subsystem of AC (cumbof/muODE), a genome-scale metabolic model of an organism or community that the file does not name: 6 reactions and 3 genes.

reaction | equation | compartment | EC | gene rule | PMID
ATP:nicotinamide-nucleotide adenylyltransferase | ATP + Nicotinamide ribonucleotide ⇌ PPi + NAD | cytosol | 2.7.7.18 | - | -
glycerone phosphate:iminosuccinate alkyltransferase (cyclizing) | Iminoaspartate + Glycerone-phosphate → 2 H2O + Phosphate + Quinolinate | cytosol | 2.5.1.72 | CP102254_1_2793 | -
Nicotinate-nucleotide:pyrophosphate phosphoribosyltransferase (carboxylating) | H+ + PRPP + Quinolinate → PPi + CO2 + Nicotinate ribonucleotide | cytosol | 2.4.2.19 | CP102254_1_2791 | -
ATP:nicotinamide-nucleotide adenylyltransferase | ATP + Nicotinate ribonucleotide ⇌ PPi + Deamido-NAD | cytosol | 2.7.7.18 | - | -
deamido-NAD+:ammonia ligase (AMP-forming) | NH3 + ATP + Deamido-NAD → PPi + 2 H+ + NAD + AMP | cytosol | 6.3.5.1 | CP102254_1_2587 | -
Deamido-NAD+:L-glutamine amido-ligase (AMP-forming) | H2O + ATP + L-Glutamine + Deamido-NAD → PPi + 2 H+ + NAD + AMP + L-Glutamate | cytosol | 6.3.5.1 | CP102254_1_2587 | -

Subsystem: NAD de novo biosynthesis IV (anaerobic)